One subsystem of AGORA 1.03 Streptococcus parasanguinis ATCC 903, a genome-scale metabolic model of Streptococcus parasanguinis ATCC 903: 154 reactions and 81 genes.

reaction | equation | compartment | EC | gene rule | PMID
2-Demethylmenaquinone 8 uptake via ABC transporter | 2-Demethylmenaquinone 8 [extracellular space] + ATP [cytosol] + H2O [cytosol] → 2-Demethylmenaquinone 8 [cytosol] + ADP [cytosol] + H+ [cytosol] + phosphate [cytosol] | several | - | - | -
2-Oxobutanoate transport via proton symport, reversible | 2-Oxobutanoate [extracellular space] + H+ [extracellular space] ⇌ 2-Oxobutanoate [cytosol] + H+ [cytosol] | several | - | - | -
L-Dopa transport in via proton symport | L-dopa [extracellular space] + H+ [extracellular space] → L-dopa [cytosol] + H+ [cytosol] | several | - | - | -
L-Dopa transport in via proton symport | 5-hydroxy-L-tryptophan [extracellular space] + H+ [extracellular space] → 5-hydroxy-L-tryptophan [cytosol] + H+ [cytosol] | several | - | - | -
Acetaldehyde Reversible Transport | acetaldehyde [extracellular space] ⇌ acetaldehyde [cytosol] | several | - | - | -
acgam[c] transport via proton symport | N-acetyl-D-glucosamine [extracellular space] + H+ [extracellular space] ⇌ N-acetyl-D-glucosamine [cytosol] + H+ [cytosol] | several | - | - | -
N-Acetyl-D-glucosamine transport via PEP:Pyr PTS | N-acetyl-D-glucosamine [extracellular space] + Phosphoenolpyruvate [cytosol] → N-acetyl-D-glucosamine 6-phosphate(2-) [cytosol] + pyruvate [cytosol] | several | - | unknown genes and g.3590.peg.1732 and g.3590.peg.1313 | -
Acetate Reversible Transport via Proton Symport | acetate [extracellular space] + H+ [extracellular space] ⇌ acetate [cytosol] + H+ [cytosol] | several | - | - | -
adenine transport in via proton symport, reversible | Adenine [extracellular space] + H+ [extracellular space] ⇌ Adenine [cytosol] + H+ [cytosol] | several | - | - | -
Adenosine Transport Cnt3 | Adenosine [extracellular space] + H+ [extracellular space] ⇌ Adenosine [cytosol] + H+ [cytosol] | several | - | - | -
L-alanyl-L-aspartate transport via ABC system | L-alanyl-L-aspartate [extracellular space] + ATP [cytosol] + H2O [cytosol] → ADP [cytosol] + L-alanyl-L-aspartate [cytosol] + H+ [cytosol] + phosphate [cytosol] | several | - | g.3590.peg.205 or g.3590.peg.347 or (g.3590.peg.908 or g.3590.peg.1456) or g.3590.peg.1748 or (g.3590.peg.421 or g.3590.peg.1396 or g.3590.peg.1530 or g.3590.peg.1697 or g.3590.peg.934 or g.3590.peg.1384) | -
L-alanyl-L-glutamine transport via ABC system | L-alanyl-L-glutamine [extracellular space] + ATP [cytosol] + H2O [cytosol] → ADP [cytosol] + L-alanyl-L-glutamine [cytosol] + H+ [cytosol] + phosphate [cytosol] | several | - | g.3590.peg.205 or g.3590.peg.347 or (g.3590.peg.1456 or g.3590.peg.908) or g.3590.peg.1748 or (g.3590.peg.1530 or g.3590.peg.1396 or g.3590.peg.1697 or g.3590.peg.421 or g.3590.peg.934 or g.3590.peg.1384) | -
L-alanyl-L-glutamate transport via ABC system | L-alanyl-L-glutamate [extracellular space] + ATP [cytosol] + H2O [cytosol] → ADP [cytosol] + L-alanyl-L-glutamate [cytosol] + H+ [cytosol] + phosphate [cytosol] | several | - | g.3590.peg.205 or g.3590.peg.347 or (g.3590.peg.908 or g.3590.peg.1456) or g.3590.peg.1748 or (g.3590.peg.1396 or g.3590.peg.1697 or g.3590.peg.1530 or g.3590.peg.421 or g.3590.peg.934 or g.3590.peg.1384) | -
L-alanylglycine transport via ABC system | L-alanylglycine [extracellular space] + ATP [cytosol] + H2O [cytosol] → ADP [cytosol] + L-alanylglycine [cytosol] + H+ [cytosol] + phosphate [cytosol] | several | - | g.3590.peg.205 or g.3590.peg.347 or (g.3590.peg.1456 or g.3590.peg.908) or g.3590.peg.1748 or (g.3590.peg.421 or g.3590.peg.1396 or g.3590.peg.1697 or g.3590.peg.1530 or g.3590.peg.1384 or g.3590.peg.934) | -
L-alanyl-L-histidine transport via ABC system | L-alanyl-L-histidine [extracellular space] + ATP [cytosol] + H2O [cytosol] → ADP [cytosol] + L-alanyl-L-histidine [cytosol] + H+ [cytosol] + phosphate [cytosol] | several | - | g.3590.peg.205 or g.3590.peg.347 or (g.3590.peg.1456 or g.3590.peg.908) or g.3590.peg.1748 or (g.3590.peg.1384 or g.3590.peg.934 or g.3590.peg.421 or g.3590.peg.1697 or g.3590.peg.1396 or g.3590.peg.1530) | -
L-alanyl-L-leucine transport via ABC system | L-alanyl-L-leucine [extracellular space] + ATP [cytosol] + H2O [cytosol] → ADP [cytosol] + L-alanyl-L-leucine [cytosol] + H+ [cytosol] + phosphate [cytosol] | several | - | g.3590.peg.205 or g.3590.peg.347 or (g.3590.peg.908 or g.3590.peg.1456) or g.3590.peg.1748 or (g.3590.peg.1697 or g.3590.peg.1396 or g.3590.peg.1530 or g.3590.peg.421 or g.3590.peg.1384 or g.3590.peg.934) | -
L-alanyl-L-threonine transport via ABC system | L-alanyl-L-threonine [extracellular space] + ATP [cytosol] + H2O [cytosol] → ADP [cytosol] + L-alanyl-L-threonine [cytosol] + H+ [cytosol] + phosphate [cytosol] | several | - | g.3590.peg.205 or g.3590.peg.347 or (g.3590.peg.908 or g.3590.peg.1456) or g.3590.peg.1748 or (g.3590.peg.421 or g.3590.peg.1396 or g.3590.peg.1697 or g.3590.peg.1530 or g.3590.peg.934 or g.3590.peg.1384) | -
L-Alanine Reversible Transport via Proton Symport | L-alanine [extracellular space] + H+ [extracellular space] ⇌ L-alanine [cytosol] + H+ [cytosol] | several | - | - | -
AMP transport in via proton symport, irreversible | AMP [extracellular space] + H+ [extracellular space] → AMP [cytosol] + H+ [cytosol] | several | - | - | -
arbutin transport via PEP:Pyr PTS | Arbutin [extracellular space] + Phosphoenolpyruvate [cytosol] → Arbutin 6-phosphate [cytosol] + pyruvate [cytosol] | several | - | g.3590.peg.1732 and g.3590.peg.1313 and unknown genes | -
L-arabinose transport via ABC system | L-arabinose [extracellular space] + ATP [cytosol] + H2O [cytosol] → ADP [cytosol] + L-arabinose [cytosol] + H+ [cytosol] + phosphate [cytosol] | several | 3.6.3.17 | ((g.3590.peg.1198 or g.3590.peg.663) and (g.3590.peg.982 or g.3590.peg.1062) and (g.3590.peg.681 or g.3590.peg.1801)) or g.3590.peg.920 | -
L arginine transport in via proton symport | L-argininium(1+) [extracellular space] + H+ [extracellular space] → L-argininium(1+) [cytosol] + H+ [cytosol] | several | - | - | -
Y+Lat2 Utilized Transport | L-argininium(1+) [extracellular space] + Ornithine [cytosol] ⇌ L-argininium(1+) [cytosol] + Ornithine [extracellular space] | several | - | g.3590.peg.1759 | -
L-asparagine reversible transport via proton symport | L-asparagine [extracellular space] + H+ [extracellular space] ⇌ L-asparagine [cytosol] + H+ [cytosol] | several | - | - | -
L-aspartate reversible transport via proton symport | L-aspartate(1-) [extracellular space] + H+ [extracellular space] ⇌ L-aspartate(1-) [cytosol] + H+ [cytosol] | several | - | - | -
Biotin transport via ABC system | ATP [cytosol] + Biotin [extracellular space] + H2O [cytosol] → ADP [cytosol] + Biotin [cytosol] + H+ [cytosol] + phosphate [cytosol] | several | - | g.3590.peg.768 | -
Calcium transport via proton antiport, irreversible | calcium(2+) [extracellular space] + H+ [cytosol] → calcium(2+) [cytosol] + H+ [extracellular space] | several | - | unknown gene | -
cadmium transport out via ABC system | ATP [cytosol] + Cadmium [cytosol] + H2O [cytosol] → ADP [cytosol] + Cadmium [extracellular space] + H+ [cytosol] + phosphate [cytosol] | several | 3.6.3.3, 3.6.3.46 | g.3590.peg.336 | -
cadmium transport out via antiport, reversible | Cadmium [cytosol] + H+ [extracellular space] + potassium [extracellular space] ⇌ Cadmium [extracellular space] + H+ [cytosol] + potassium [cytosol] | several | - | g.3590.peg.830 | -
potassium transport via uniport reversible (facilitated diffusion) | potassium [extracellular space] ⇌ potassium [cytosol] | several | - | g.3590.peg.978 | -
potassium proton antiporter irreversible | H+ [extracellular space] + potassium [cytosol] → H+ [cytosol] + potassium [extracellular space] | several | - | g.3590.peg.748 or g.3590.peg.1863 or (g.3590.peg.1730 or g.3590.peg.989) | -
Zinc transport out via antiport | H+ [extracellular space] + potassium [extracellular space] + Zinc [cytosol] ⇌ H+ [cytosol] + potassium [cytosol] + Zinc [extracellular space] | several | - | g.3590.peg.830 | -
zinc transport via ABC system | ATP [cytosol] + H2O [cytosol] + Zinc [extracellular space] → ADP [cytosol] + H+ [cytosol] + phosphate [cytosol] + Zinc [cytosol] | several | 3.6.3.5 | (g.3590.peg.933 or g.3590.peg.876) and unknown gene and g.3590.peg.759 | -
L-cysteinylglycine transport via ABC system | ATP [cytosol] + L-cysteinylglycine [extracellular space] + H2O [cytosol] → ADP [cytosol] + L-cysteinylglycine [cytosol] + H+ [cytosol] + phosphate [cytosol] | several | - | g.3590.peg.205 or g.3590.peg.347 or (g.3590.peg.908 or g.3590.peg.1456) or g.3590.peg.1748 or (g.3590.peg.1384 or g.3590.peg.934 or g.3590.peg.1396 or g.3590.peg.1530 or g.3590.peg.1697 or g.3590.peg.421) | -
Chitobiose transport via ABC system | ATP [cytosol] + N,N-diacetylchitobiose [extracellular space] + H2O [cytosol] → ADP [cytosol] + N,N-diacetylchitobiose [cytosol] + H+ [cytosol] + phosphate [cytosol] | several | - | - | -
CO2 Transporter via Diffusion | CO2 [extracellular space] ⇌ CO2 [cytosol] | several | - | unknown gene | -
cytosine transport in via proton symport | cytosine [extracellular space] + H+ [extracellular space] → cytosine [cytosol] + H+ [cytosol] | several | - | - | -
L-cysteine transport via ABC system | ATP [cytosol] + L-cysteine [extracellular space] + H2O [cytosol] → ADP [cytosol] + L-cysteine [cytosol] + H+ [cytosol] + phosphate [cytosol] | several | 3.6.3.21 | g.3590.peg.2001 | -
Cytidine Transport in via Proton Symport, Reversible | Cytidine [extracellular space] + H+ [extracellular space] ⇌ Cytidine [cytosol] + H+ [cytosol] | several | - | - | -
diacetyl transport out via proton antiport | Diacetyl [cytosol] + H+ [extracellular space] → Diacetyl [extracellular space] + H+ [cytosol] | several | - | - | -
deoxyadenosine transport in via proton symport reversible | 2-deoxyadenosine [extracellular space] + H+ [extracellular space] ⇌ 2-deoxyadenosine [cytosol] + H+ [cytosol] | several | - | - | -
M-diaminopimelic acid ABC transport | meso-2,6-Diaminoheptanedioate [extracellular space] + ATP [cytosol] + H2O [cytosol] → meso-2,6-Diaminoheptanedioate [cytosol] + ADP [cytosol] + H+ [cytosol] + phosphate [cytosol] | several | - | unknown gene | -
deoxycytidine transport in via proton symport reversible | Deoxycytidine [extracellular space] + H+ [extracellular space] ⇌ Deoxycytidine [cytosol] + H+ [cytosol] | several | - | - | -
Deoxyguanosine transport via proton symport reversible | Deoxyguanosine [extracellular space] + H+ [extracellular space] ⇌ Deoxyguanosine [cytosol] + H+ [cytosol] | several | - | - | -
Dopamine transport out via proton symport | dopaminium(1+) [cytosol] + H+ [cytosol] → dopaminium(1+) [extracellular space] + H+ [extracellular space] | several | - | - | -
Ethanolamine transport in via proton symport | etha [extracellular space] + H+ [extracellular space] → Ethanolamine [cytosol] + H+ [cytosol] | several | - | g.3590.peg.1274 | -
Ethanol Reversible Transport | ethanol [extracellular space] ⇌ ethanol [cytosol] | several | - | - | -
iron (II) transport via ABC system | ATP [cytosol] + Fe2+ [extracellular space] + H2O [cytosol] → ADP [cytosol] + Fe2+ [cytosol] + H+ [cytosol] + phosphate [cytosol] | several | - | - | -
Fe2 NAD oxidoreductase | 2 Fe2+ + H+ + NAD+ ⇌ 2 Fe3+ + NADH | cytosol | - | g.3590.peg.251 | -
iron (III) transport via ABC system | ATP [cytosol] + Fe3+ [extracellular space] + H2O [cytosol] → ADP [cytosol] + Fe3+ [cytosol] + H+ [cytosol] + phosphate [cytosol] | several | 3.6.3.30 | unknown gene | -
iron III transport | Fe3+ [extracellular space] → Fe3+ [cytosol] | several | - | g.3590.peg.1114 and g.3590.peg.1552 | -
Folate transport via proton simport | Folate [extracellular space] + H+ [extracellular space] ⇌ Folate [cytosol] + H+ [cytosol] | several | - | unknown gene | -
formate transport in via proton symport | Formate [extracellular space] + H+ [extracellular space] ⇌ Formate [cytosol] + H+ [cytosol] | several | - | - | -
D-fructose transport via PEP:Pyr PTS | D-Fructose [extracellular space] + Phosphoenolpyruvate [cytosol] → D-Fructose 1-phosphate [cytosol] + pyruvate [cytosol] | several | - | g.3590.peg.1313 and g.3590.peg.1732 and g.3590.peg.1235 and g.3590.peg.1235 and g.3590.peg.1235 | -
Galactitol transport via PEP:Pyr PTS | galactitol [extracellular space] + Phosphoenolpyruvate [cytosol] → Galactitol 1-phosphate [cytosol] + pyruvate [cytosol] | several | - | unknown genes and g.3590.peg.1732 and unknown gene and g.3590.peg.1313 | -
D-galactose transport via ABC system | ATP [cytosol] + D-Galactose [extracellular space] + H2O [cytosol] → ADP [cytosol] + D-Galactose [cytosol] + H+ [cytosol] + phosphate [cytosol] | several | 3.6.3.17 | - | -
D-glucosamine transport via PEP:Pyr PTS | D-Glucosamine [extracellular space] + Phosphoenolpyruvate [cytosol] → D-Glucosamine 6-phosphate [cytosol] + pyruvate [cytosol] | several | - | g.3590.peg.1313 and g.3590.peg.1732 | -
D-glucose transport via ABC system | ATP [cytosol] + D-glucose [extracellular space] + H2O [cytosol] → ADP [cytosol] + D-glucose [cytosol] + H+ [cytosol] + phosphate [cytosol] | several | 3.6.3.17 | ((g.3590.peg.1198 or g.3590.peg.663) and (g.3590.peg.982 or g.3590.peg.1062) and (g.3590.peg.681 or g.3590.peg.1801)) or g.3590.peg.920 | -
D-glucose transport via PEP:Pyr PTS | D-glucose [extracellular space] + Phosphoenolpyruvate [cytosol] → D-Glucose 6-phosphate [cytosol] + pyruvate [cytosol] | several | - | (g.3590.peg.1313 and unknown genes and g.3590.peg.1732 and unknown gene) or (g.3590.peg.1637 and g.3590.peg.1637) | -
L-glutamine reversible transport via proton symport | L-glutamine [extracellular space] + H+ [extracellular space] ⇌ L-glutamine [cytosol] + H+ [cytosol] | several | - | - | -
L-glutamate transport via proton symport, reversible | L-glutamate(1-) [extracellular space] + H+ [extracellular space] ⇌ L-glutamate(1-) [cytosol] + H+ [cytosol] | several | - | - | -
Glycyl-L-asparagine transport via ABC system | ATP [cytosol] + Glycyl-L-asparagine [extracellular space] + H2O [cytosol] → ADP [cytosol] + Glycyl-L-asparagine [cytosol] + H+ [cytosol] + phosphate [cytosol] | several | - | g.3590.peg.205 or g.3590.peg.347 or (g.3590.peg.1456 or g.3590.peg.908) or g.3590.peg.1748 or (g.3590.peg.421 or g.3590.peg.1396 or g.3590.peg.1697 or g.3590.peg.1530 or g.3590.peg.1384 or g.3590.peg.934) | -
Glycyl-L-aspartate transport via ABC system | ATP [cytosol] + Glycyl-L-aspartate [extracellular space] + H2O [cytosol] → ADP [cytosol] + Glycyl-L-aspartate [cytosol] + H+ [cytosol] + phosphate [cytosol] | several | - | g.3590.peg.205 or g.3590.peg.347 or (g.3590.peg.1456 or g.3590.peg.908) or g.3590.peg.1748 or (g.3590.peg.1396 or g.3590.peg.1530 or g.3590.peg.1697 or g.3590.peg.421 or g.3590.peg.1384 or g.3590.peg.934) | -
Glycine betaine transport via ABC system | ATP [cytosol] + glycine betaine [extracellular space] + H2O [cytosol] → ADP [cytosol] + glycine betaine [cytosol] + H+ [cytosol] + phosphate [cytosol] | several | - | g.3590.peg.788 or g.3590.peg.505 | -
Gly-Cys ABC transporter | ATP [cytosol] + Gly-Cys [extracellular space] + H2O [cytosol] → ADP [cytosol] + Gly-Cys [cytosol] + H+ [cytosol] + phosphate [cytosol] | several | - | g.3590.peg.205 or g.3590.peg.347 or (g.3590.peg.1456 or g.3590.peg.908) or g.3590.peg.1748 or (g.3590.peg.1697 or g.3590.peg.1396 or g.3590.peg.1530 or g.3590.peg.421 or g.3590.peg.934 or g.3590.peg.1384) | -
Glycerol Transport via Channel | Glycerol [cytosol] ⇌ Glycerol [extracellular space] | several | - | - | -
Glycyl-L-glutamine transport via ABC system | ATP [cytosol] + Glycyl-L-glutamine [extracellular space] + H2O [cytosol] → ADP [cytosol] + Glycyl-L-glutamine [cytosol] + H+ [cytosol] + phosphate [cytosol] | several | - | g.3590.peg.205 or g.3590.peg.347 or (g.3590.peg.1456 or g.3590.peg.908) or g.3590.peg.1748 or (g.3590.peg.1384 or g.3590.peg.934 or g.3590.peg.1396 or g.3590.peg.1697 or g.3590.peg.1530 or g.3590.peg.421) | -
Glycyl-L-glutamate transport via ABC system | ATP [cytosol] + Glycyl-L-glutamate [extracellular space] + H2O [cytosol] → ADP [cytosol] + Glycyl-L-glutamate [cytosol] + H+ [cytosol] + phosphate [cytosol] | several | - | g.3590.peg.205 or g.3590.peg.347 or (g.3590.peg.908 or g.3590.peg.1456) or g.3590.peg.1748 or (g.3590.peg.1396 or g.3590.peg.1697 or g.3590.peg.1530 or g.3590.peg.421 or g.3590.peg.934 or g.3590.peg.1384) | -
Transport of Glycylleucine by the Apical Pept1 Amino Acid Transporters | Glycylleucine [extracellular space] + H+ [extracellular space] → Glycylleucine [cytosol] + H+ [cytosol] | several | - | g.3590.peg.205 or g.3590.peg.347 or (g.3590.peg.908 or g.3590.peg.1456) or g.3590.peg.1748 or (g.3590.peg.421 or g.3590.peg.1530 or g.3590.peg.1396 or g.3590.peg.1697 or g.3590.peg.1384 or g.3590.peg.934) | -
Glycyl-L-methionine transport via ABC system | ATP [cytosol] + Glycyl-L-methionine [extracellular space] + H2O [cytosol] → ADP [cytosol] + Glycyl-L-methionine [cytosol] + H+ [cytosol] + phosphate [cytosol] | several | - | g.3590.peg.205 or g.3590.peg.347 or (g.3590.peg.908 or g.3590.peg.1456) or g.3590.peg.1748 or (g.3590.peg.1384 or g.3590.peg.934 or g.3590.peg.1396 or g.3590.peg.1530 or g.3590.peg.1697 or g.3590.peg.421) | -
Glycyl-L-phenylalanine transport via ABC system | ATP [cytosol] + Glycylphenylalanine [extracellular space] + H2O [cytosol] → ADP [cytosol] + Glycylphenylalanine [cytosol] + H+ [cytosol] + phosphate [cytosol] | several | - | g.3590.peg.205 or g.3590.peg.347 or (g.3590.peg.1456 or g.3590.peg.908) or g.3590.peg.1748 or (g.3590.peg.934 or g.3590.peg.1384 or g.3590.peg.1530 or g.3590.peg.1396 or g.3590.peg.1697 or g.3590.peg.421) | -
Glycyl-L-proline transport via ABC system | ATP [cytosol] + Glycylproline [extracellular space] + H2O [cytosol] → ADP [cytosol] + Glycylproline [cytosol] + H+ [cytosol] + phosphate [cytosol] | several | - | g.3590.peg.205 or g.3590.peg.347 or (g.3590.peg.908 or g.3590.peg.1456) or g.3590.peg.1748 or (g.3590.peg.934 or g.3590.peg.1384 or g.3590.peg.421 or g.3590.peg.1396 or g.3590.peg.1530 or g.3590.peg.1697) | -
Glycyl-L-tyrosine transport via ABC system | ATP [cytosol] + Glycyl-L-tyrosine [extracellular space] + H2O [cytosol] → ADP [cytosol] + Glycyl-L-tyrosine [cytosol] + H+ [cytosol] + phosphate [cytosol] | several | - | g.3590.peg.205 or g.3590.peg.347 or (g.3590.peg.1456 or g.3590.peg.908) or g.3590.peg.1748 or (g.3590.peg.934 or g.3590.peg.1384 or g.3590.peg.1396 or g.3590.peg.1697 or g.3590.peg.1530 or g.3590.peg.421) | -
Glycine Reversible Transport via Proton Symport | Glycine [extracellular space] + H+ [extracellular space] ⇌ Glycine [cytosol] + H+ [cytosol] | several | - | - | -
Transport of Guanine | Guanine [extracellular space] ⇌ Guanine [cytosol] | several | - | - | -
guanine transport in via proton symport | Guanine [extracellular space] + H+ [extracellular space] → Guanine [cytosol] + H+ [cytosol] | several | - | - | -
H2O Transport via Diffusion | H2O [extracellular space] ⇌ H2O [cytosol] | several | - | unknown gene | -
Heme transport via ABC system | ATP [cytosol] + H2O [cytosol] + Protoheme [extracellular space] → ADP [cytosol] + H+ [cytosol] + Protoheme [cytosol] + phosphate [cytosol] | several | 3.6.3.41 | unknown gene | -
Mercury (Hg+2) ABC transporter | ATP [cytosol] + H2O [cytosol] + Hg2+ [cytosol] → ADP [cytosol] + H+ [cytosol] + Hg2+ [extracellular space] + phosphate [cytosol] | several | - | g.3590.peg.336 | -
Histamine transport out via proton symport | H+ [cytosol] + histamium [cytosol] → H+ [extracellular space] + histamium [extracellular space] | several | - | - | -
L-histidine reversible transport via proton symport | H+ [extracellular space] + L-histidine [extracellular space] ⇌ H+ [cytosol] + L-histidine [cytosol] | several | - | - | -
L-isoleucine transport via ABC system | ATP [cytosol] + H2O [cytosol] + L-isoleucine [extracellular space] → ADP [cytosol] + H+ [cytosol] + L-isoleucine [cytosol] + phosphate [cytosol] | several | - | g.3590.peg.1039 or g.3590.peg.1878 or g.3590.peg.1340 or g.3590.peg.1492 or g.3590.peg.1723 | -
L-isoleucine reversible transport via proton symport | H+ [extracellular space] + L-isoleucine [extracellular space] ⇌ H+ [cytosol] + L-isoleucine [cytosol] | several | - | g.3590.peg.1373 | -
Transport of Inosine (Diffusion) | Inosine [extracellular space] ⇌ Inosine [cytosol] | several | - | - | -
Lactose transport via PEP:Pyr PTS | Lactose [extracellular space] + Phosphoenolpyruvate [cytosol] → Lactose 6-phosphate [cytosol] + pyruvate [cytosol] | several | - | g.3590.peg.1426 or g.3590.peg.1080 or g.3590.peg.1426 | -
L-leucine transport via ABC system | ATP [cytosol] + H2O [cytosol] + L-leucine [extracellular space] → ADP [cytosol] + H+ [cytosol] + L-leucine [cytosol] + phosphate [cytosol] | several | - | g.3590.peg.1039 or g.3590.peg.1878 or g.3590.peg.1340 or g.3590.peg.1492 or g.3590.peg.1723 | -
L-leucine reversible transport via proton symport | H+ [extracellular space] + L-leucine [extracellular space] ⇌ H+ [cytosol] + L-leucine [cytosol] | several | - | g.3590.peg.1373 | -
L-lysine reversible transport via proton symport | H+ [extracellular space] + L-lysinium(1+) [extracellular space] ⇌ H+ [cytosol] + L-lysinium(1+) [cytosol] | several | - | - | -
L-Lactate Reversible Transport via Proton Symport | H+ [extracellular space] + (S)-lactate [extracellular space] ⇌ H+ [cytosol] + (S)-lactate [cytosol] | several | - | - | -
maltohexaose transport via ABC system | ATP [cytosol] + H2O [cytosol] + Maltohexaose [extracellular space] → ADP [cytosol] + H+ [cytosol] + Maltohexaose [cytosol] + phosphate [cytosol] | several | - | g.3590.peg.758 or g.3590.peg.94 or g.3590.peg.184 | -
Maltotriose transport via ABC system | ATP [cytosol] + H2O [cytosol] + maltotriose [extracellular space] → ADP [cytosol] + H+ [cytosol] + maltotriose [cytosol] + phosphate [cytosol] | several | 3.6.3 | g.3590.peg.758 and unknown gene and g.3590.peg.94 and g.3590.peg.184 | -
maltose transport via ABC system | ATP [cytosol] + H2O [cytosol] + Maltose [extracellular space] → ADP [cytosol] + H+ [cytosol] + Maltose [cytosol] + phosphate [cytosol] | several | 3.6.3.19 | ((g.3590.peg.982 or g.3590.peg.1062) and (g.3590.peg.681 or g.3590.peg.1801) and (g.3590.peg.663 or g.3590.peg.1198)) or g.3590.peg.920 or (g.3590.peg.758 and g.3590.peg.184 and g.3590.peg.94) | -
maltose transport via PEP:Pyr PTS | Maltose [extracellular space] + Phosphoenolpyruvate [cytosol] → Maltose 6-phosphate [cytosol] + pyruvate [cytosol] | several | - | g.3590.peg.1637 and g.3590.peg.1732 and g.3590.peg.1313 and g.3590.peg.1637 | -
mannotriose transport via ABC transporter | ATP [cytosol] + H2O [cytosol] + mannotriose (beta-1,4) [extracellular space] → ADP [cytosol] + H+ [cytosol] + mannotriose (beta-1,4) [cytosol] + phosphate [cytosol] | several | - | - | -
D-mannose transport via PEP:Pyr PTS | D-Mannose [extracellular space] + Phosphoenolpyruvate [cytosol] → D-Mannose 6-phosphate [cytosol] + pyruvate [cytosol] | several | - | g.3590.peg.1035 or (g.3590.peg.120 and g.3590.peg.429 and g.3590.peg.1732 and g.3590.peg.429 and g.3590.peg.1313) | -
L-methionyl-L-alanine transport via ABC system | ATP [cytosol] + H2O [cytosol] + L-methionyl-L-alanine [extracellular space] → ADP [cytosol] + H+ [cytosol] + L-methionyl-L-alanine [cytosol] + phosphate [cytosol] | several | - | g.3590.peg.205 or g.3590.peg.347 or (g.3590.peg.1456 or g.3590.peg.908) or g.3590.peg.1748 or (g.3590.peg.1384 or g.3590.peg.934 or g.3590.peg.1396 or g.3590.peg.1530 or g.3590.peg.1697 or g.3590.peg.421) | -
D-methionine transport via ABC system | ATP [cytosol] + H2O [cytosol] + D-Methionine [extracellular space] → ADP [cytosol] + H+ [cytosol] + D-Methionine [cytosol] + phosphate [cytosol] | several | - | g.3590.peg.1355 and g.3590.peg.2000 and unknown gene | -
L-methionine S-oxide transport via ABC system | ATP [cytosol] + H2O [cytosol] + L-Methionine Sulfoxide [extracellular space] → ADP [cytosol] + H+ [cytosol] + L-Methionine Sulfoxide [cytosol] + phosphate [cytosol] | several | - | g.3590.peg.2000 and unknown gene and g.3590.peg.1355 | -
L-methionine-S-oxide reductase, reversible | L-Methionine Sulfoxide + Reduced thioredoxin ⇌ H2O + L-methionine + Oxidized thioredoxin | cytosol | - | g.3590.peg.858 or g.3590.peg.1947 | -
L-methionine reversible transport via proton symport | H+ [extracellular space] + L-methionine [extracellular space] ⇌ H+ [cytosol] + L-methionine [cytosol] | several | - | - | -
L-methionine R-oxide transport via ABC system | ATP [cytosol] + H2O [cytosol] + L-methionine-R-sulfoxide [extracellular space] → ADP [cytosol] + H+ [cytosol] + L-methionine-R-sulfoxide [cytosol] + phosphate [cytosol] | several | - | g.3590.peg.1355 and g.3590.peg.2000 and unknown gene | -
L-methionine transport via ABC system | ATP [cytosol] + H2O [cytosol] + L-methionine [extracellular space] → ADP [cytosol] + H+ [cytosol] + L-methionine [cytosol] + phosphate [cytosol] | several | - | g.3590.peg.2000 and unknown gene and g.3590.peg.1355 | -
Menaquinone Secretion/ Uptake (Menaquinone 8) | Menaquinone 8 [cytosol] ⇌ Menaquinone 8 [extracellular space] | several | - | - | -
mannitol transport via PEP:Pyr PTS | D-Mannitol [extracellular space] + Phosphoenolpyruvate [cytosol] → D-Mannitol 1-phosphate [cytosol] + pyruvate [cytosol] | several | - | g.3590.peg.1732 and g.3590.peg.1313 and unknown genes | -
manganese transport via ABC system | ATP [cytosol] + H2O [cytosol] + Mn2+ [extracellular space] → ADP [cytosol] + H+ [cytosol] + Mn2+ [cytosol] + phosphate [cytosol] | several | 3.6.3.35 | unknown genes and g.3590.peg.66 and g.3590.peg.209 | -
manganese transport in via proton symport | H+ [extracellular space] + Mn2+ [extracellular space] → H+ [cytosol] + Mn2+ [cytosol] | several | - | g.3590.peg.1981 | -
Nicotinic acid transport by proton symport reversible | H+ [cytosol] + Nicotinate [cytosol] ⇌ H+ [extracellular space] + Nicotinate [extracellular space] | several | - | - | -
Sodium Proton Antiporter (H:Na Is 1:1) | H+ [extracellular space] + Sodium [cytosol] ⇌ H+ [cytosol] + Sodium [extracellular space] | several | - | g.3590.peg.1297 or (unknown gene and g.3590.peg.1297) | -
Transport of Ammonium ion | Ammonium [extracellular space] ⇌ Ammonium [cytosol] | several | - | - | -
NMN permease | NMN [extracellular space] → NMN [cytosol] | several | - | g.3590.peg.479 | -
nitrate transport in via nitrite antiport | Nitrite [cytosol] + Nitrate [extracellular space] → Nitrite [extracellular space] + Nitrate [cytosol] | several | - | - | -
O2 Transport (Diffusion) | O2 [extracellular space] ⇌ O2 [cytosol] | several | - | unknown gene | -
Lead (Pb+2) ABC transporter | ATP [cytosol] + H2O [cytosol] + Lead [cytosol] → ADP [cytosol] + H+ [cytosol] + Lead [extracellular space] + phosphate [cytosol] | several | - | g.3590.peg.336 | -
L-phenylalanine reversible transport via proton symport | H+ [extracellular space] + L-phenylalanine [extracellular space] ⇌ H+ [cytosol] + L-phenylalanine [cytosol] | several | - | - | -
phosphate transport via ABC system | ATP [cytosol] + H2O [cytosol] + phosphate [extracellular space] → ADP [cytosol] + H+ [cytosol] + 2 phosphate [cytosol] | several | 3.6.3.27 | g.3590.peg.850 and g.3590.peg.166 and (g.3590.peg.219 or g.3590.peg.975) and g.3590.peg.951 | -
Pantothenate transport via ECF transporter | ATP [cytosol] + H2O [cytosol] + (R)-Pantothenate [extracellular space] → ADP [cytosol] + H+ [cytosol] + phosphate [cytosol] + (R)-Pantothenate [cytosol] | several | - | - | -
propionate transporter, irreversible | propionate [cytosol] → propionate [extracellular space] | several | - | - | -
L-proline transport via ABC system | ATP [cytosol] + H2O [cytosol] + L-proline [extracellular space] → ADP [cytosol] + H+ [cytosol] + phosphate [cytosol] + L-proline [cytosol] | several | - | g.3590.peg.788 or g.3590.peg.505 | -
L-Proline Reversible Transport via Proton Symport | H+ [extracellular space] + L-proline [extracellular space] ⇌ H+ [cytosol] + L-proline [cytosol] | several | - | - | -
Putrescine-ABC transport | ATP [cytosol] + H2O [cytosol] + Putrescine [extracellular space] → ADP [cytosol] + H+ [cytosol] + phosphate [cytosol] + Putrescine [cytosol] | several | 3.6.3.31 | unknown gene and g.3590.peg.1785 and unknown genes and g.3590.peg.1038 and g.3590.peg.1438 and g.3590.peg.1126 | -
Pyridoxamine transport via ECF transporter | ATP [cytosol] + H2O [cytosol] + Pyridoxamine [extracellular space] → ADP [cytosol] + H+ [cytosol] + phosphate [cytosol] + Pyridoxamine [cytosol] | several | - | - | -
Pyridoxine transport via ECF transporter | ATP [cytosol] + H2O [cytosol] + Pyridoxine [extracellular space] → ADP [cytosol] + H+ [cytosol] + phosphate [cytosol] + Pyridoxine [cytosol] | several | - | - | -
Pyridoxal transport via ECF transporter | ATP [cytosol] + H2O [cytosol] + Pyridoxal [extracellular space] → ADP [cytosol] + H+ [cytosol] + phosphate [cytosol] + Pyridoxal [cytosol] | several | - | - | -
Ubiquinone-8 uptake via ABC transporter | ATP [cytosol] + H2O [cytosol] + Ubiquinone-8 [extracellular space] → ADP [cytosol] + H+ [cytosol] + phosphate [cytosol] + Ubiquinone-8 [cytosol] | several | - | - | -
riboflavin transport in via proton symport reversible | H+ [extracellular space] + Riboflavin [extracellular space] ⇌ H+ [cytosol] + Riboflavin [cytosol] | several | - | g.3590.peg.1050 | -
salicin transport via PEP:Pyr PTS | Phosphoenolpyruvate [cytosol] + Salicin [extracellular space] → pyruvate [cytosol] + Salicin 6-phosphate [cytosol] | several | - | g.3590.peg.1732 and g.3590.peg.1313 and unknown genes | -
D sorbitol transport via PEPPyr PTS | Phosphoenolpyruvate [cytosol] + D-glucitol [extracellular space] → pyruvate [cytosol] + D-Sorbitol 6-phosphate [cytosol] | several | - | unknown gene and g.3590.peg.1732 and unknown gene and g.3590.peg.1313 and unknown gene | -
L-serine reversible transport via proton symport | H+ [extracellular space] + L-serine [extracellular space] ⇌ H+ [cytosol] + L-serine [cytosol] | several | - | - | -
Siroheme transport via ABC system | ATP [cytosol] + H2O [cytosol] + Siroheme [extracellular space] → ADP [cytosol] + H+ [cytosol] + phosphate [cytosol] + Siroheme [cytosol] | several | - | - | -
sulfate transport in via proton symport | H+ [extracellular space] + sulfate [extracellular space] ⇌ H+ [cytosol] + sulfate [cytosol] | several | - | unknown gene | -
spermidine transport via ABC system | ATP [cytosol] + H2O [cytosol] + Spermidine [extracellular space] → ADP [cytosol] + H+ [cytosol] + phosphate [cytosol] + Spermidine [cytosol] | several | 3.6.3.31 | unknown gene and g.3590.peg.1126 and g.3590.peg.1438 and unknown genes and g.3590.peg.1785 and g.3590.peg.1038 | -
Dopamine transport out via proton symport | H+ [cytosol] + serotonin(1+) [cytosol] → H+ [extracellular space] + serotonin(1+) [extracellular space] | several | - | - | -
stachyose transport via ABC system (import) | ATP [cytosol] + H2O [cytosol] + Stachyose [extracellular space] → ADP [cytosol] + H+ [cytosol] + phosphate [cytosol] + Stachyose [cytosol] | several | - | - | -
succinate transport via proton symport | H+ [extracellular space] + Succinate [extracellular space] ⇌ H+ [cytosol] + Succinate [cytosol] | several | - | - | -
sucrose transport via PEP:Pyr PTS | Phosphoenolpyruvate [cytosol] + Sucrose [extracellular space] → pyruvate [cytosol] + Sucrose 6-phosphate [cytosol] | several | - | g.3590.peg.1732 and g.3590.peg.1313 and g.3590.peg.782 and g.3590.peg.782 | -
Thymidine Transport in via Proton Symport Reversible | H+ [extracellular space] + Thymidine [extracellular space] ⇌ H+ [cytosol] + Thymidine [cytosol] | several | - | - | -
Thiamine Transport in via Proton Antiport | H+ [cytosol] + Thiamin [extracellular space] ⇌ H+ [extracellular space] + Thiamin [cytosol] | several | - | unknown gene | -
L-threonine reversible transport via proton symport | H+ [extracellular space] + L-threonine [extracellular space] ⇌ H+ [cytosol] + L-threonine [cytosol] | several | - | - | -
trehalose transport via PEP:Pyr PTS | Phosphoenolpyruvate [cytosol] + Trehalose [extracellular space] → pyruvate [cytosol] + alpha,alpha-Trehalose 6-phosphate [cytosol] | several | 2.7.1.69 | unknown gene and g.3590.peg.1732 and unknown gene and g.3590.peg.1313 | -
Tryptamine transport out via proton symport | H+ [cytosol] + tryptaminium [cytosol] → H+ [extracellular space] + tryptaminium [extracellular space] | several | - | - | -
Tyramine transport in via proton symport reversible | H+ [extracellular space] + tyraminium [extracellular space] ⇌ H+ [cytosol] + tyraminium [cytosol] | several | - | - | -
L-tyrosine reversible transport via proton symport | H+ [extracellular space] + L-tyrosine [extracellular space] ⇌ H+ [cytosol] + L-tyrosine [cytosol] | several | - | - | -
uracil transport in via proton symport | H+ [extracellular space] + uracil [extracellular space] → H+ [cytosol] + uracil [cytosol] | several | - | g.3590.peg.104 | -
Uridine Transport in via Proton Symport Reversible | H+ [extracellular space] + Uridine [extracellular space] ⇌ H+ [cytosol] + Uridine [cytosol] | several | - | - | -
L-valine transport via ABC system | ATP [cytosol] + H2O [cytosol] + L-valine [extracellular space] → ADP [cytosol] + H+ [cytosol] + phosphate [cytosol] + L-valine [cytosol] | several | - | g.3590.peg.1039 or g.3590.peg.1878 or g.3590.peg.1340 or g.3590.peg.1492 or g.3590.peg.1723 | -
L-valine reversible transport via proton symport | H+ [extracellular space] + L-valine [extracellular space] ⇌ H+ [cytosol] + L-valine [cytosol] | several | - | g.3590.peg.1373 | -
xanthine transport in via proton symport | H+ [extracellular space] + Xanthine [extracellular space] → H+ [cytosol] + Xanthine [cytosol] | several | - | g.3590.peg.1876 | -
Major Facilitator(MFS) TCDB:2.A.1.14.6 | Chloride [extracellular space] ⇌ Chloride [cytosol] | several | - | g.3590.peg.1156 or g.3590.peg.1681 | -
cobalt transport in/out via permease (no H+) | Co2+ [cytosol] ⇌ Co2+ [extracellular space] | several | - | g.3590.peg.890 or g.3590.peg.1929 | -
Cobalt transport via ABC system | ATP [cytosol] + Co2+ [extracellular space] + H2O [cytosol] → ADP [cytosol] + Co2+ [cytosol] + H+ [cytosol] + phosphate [cytosol] | several | - | - | -
Copper transport via ABC system | ATP [cytosol] + Cu2+ [extracellular space] + H2O [cytosol] → ADP [cytosol] + Cu2+ [cytosol] + H+ [cytosol] + phosphate [cytosol] | several | 3.6.3.4 | g.3590.peg.336 | -
Copper export via ATPase | ATP [cytosol] + Cu2+ [cytosol] + H2O [cytosol] → ADP [cytosol] + Cu2+ [extracellular space] + H+ [cytosol] + phosphate [cytosol] | several | 3.6.3, 3.6.3.4 | g.3590.peg.336 | -
magnesium transport via ABC system | ATP [cytosol] + H2O [cytosol] + magnesium [extracellular space] → ADP [cytosol] + H+ [cytosol] + magnesium [cytosol] + phosphate [cytosol] | several | 3.6.3.2 | unknown gene | -
magnesium transport in/out via permease (no H+) | magnesium [cytosol] ⇌ magnesium [extracellular space] | several | - | g.3590.peg.1929 or g.3590.peg.890 | -

Subsystem: Transport, extracellular